Carbon fixation in photosynthetic organisms in Nitrosococcus oceani ATCC 19707
Subsystem of Nitrosococcus oceani ATCC 19707 (ModelSEED/ProjectNotebooks), a genome-scale metabolic model of Nitrosococcus oceani ATCC 19707. It holds 5 reactions and 7 genes.
The model file names no subsystems; reactions are grouped by the subsystem or pathway that their identifiers have in BiGG, VMH, KEGG or MetaCyc, so a group may be only a fragment of its pathway.

1. D-Fructose 6-phosphate:D-glyceraldehyde-3-phosphate glycolaldehyde, EC 2.2.1.1
   Glyceraldehyde3-phosphate + D-fructose-6-phosphate <=> D-Xylulose5-phosphate + D-Erythrose4-phosphate  (cytosol)
   Genes: peg_1319 or peg_874

2. D-Fructose-6-phosphate D-erythrose-4-phosphate-lyase, EC 4.1.2.22
   H+ + Phosphate + D-fructose-6-phosphate <=> Acetylphosphate + H2O + D-Erythrose4-phosphate  (cytosol)
   Genes: peg_2696

3. Sedoheptulose 1,7-bisphosphate D-glyceraldehyde-3-phosphate-lyase, EC 4.1.2.-, 4.1.2.13
   Sedoheptulose 1,7-bisphosphate <=> Glycerone-phosphate + D-Erythrose4-phosphate  (cytosol)
   Genes: peg_1315

4. ATP:D-ribulose-5-phosphate 1-phosphotransferase, EC 2.7.1.19
   ATP + D-Ribulose5-phosphate <=> ADP + D-Ribulose 1,5-bisphosphate  (cytosol)
   Genes: peg_1336

5. D-Ribulose 1,5-bisphosphate carboxy-lyase (dimerizing), EC 4.1.1.39
   H2O + D-Ribulose 1,5-bisphosphate + CO2 <=> 2 3-Phosphoglycerate + 2 H+  (cytosol)
   Genes: peg_145 and peg_146